AGORA2 Escherichia coli H299: Cell wall biosynthesis
Organism: Escherichia coli H299
39 reactions and 37 genes.

1. R07384 (CDPEAS)
   CMP + 2 proton + Plasmenylethanolamine <=> 1-Alkenyl-2-acylglycerol + CDP-ethanolamine(1-)  (cytosol)
   Genes: WP_000964134.1 or ECOG_RS21335

2. Ethanolamine ammonia-lyase (ETHAAL), EC 4.3.1.7
   Ethanolamine => Acetaldehyde + Ammonium  (cytosol)
   Genes: (WP_000769970.1 or ECOG_RS09215) or (ECOG_RS09220 or WP_000372316.1) or (ECOG_RS16015 or WP_000423742.1)

3. Ethanolamine phosphorylase (ETHAP), EC 4.99.1.-
   Ethanolamine + hydrogenphosphate => (2-Aminoethyl)phosphonate + Hydrogen peroxide  (cytosol)
   Genes: ECOG_RS04825

4. glucosamine-1-phosphate N-acetyltransferase (G1PACT), EC 2.3.1.157
   Acetyl-CoA + D-Glucosamine 1-phosphate => N-Acetyl-D-glucosamine 1-phosphate + Coenzyme A + proton  (cytosol)
   Genes: 656393.3.4905_5_4.peg

5. glutamine synthetase (uaaAgld) (GLNSP1), EC 6.3.1.2
   ATP + Ammonium + Undecaprenyl-diphospho-N-acetylmuramoyl-(N-acetylglucosamine)-L-alanyl-D-glutamyl-L-lysyl-D-alanyl-D-alanine => ADP + proton + hydrogenphosphate + Undecaprenyl-diphospho-N-acetylmuramoyl-(N-acetylglucosamine)-L-alanyl-D-glutaminyl-L-lysyl-D-alanyl-D-alanine  (cytosol)
   Genes: ECOG_RS01960

6. 3-hydroxybutyryl-CoA dehydrogenase (HBCD), EC 1.1.1.157
   3-hydroxyadipyl-CoA + Nicotinamide adenine dinucleotide => 2 proton + Nicotinamide adenine dinucleotide - reduced + 3-Oxoadipyl-CoA  (cytosol)

7. Hexadecanoyl(palmitoyl)-glycerol-3-phosphate O-acyltransferase (HDG3PACT)
   Glycerol 3-phosphate + fa6coa,Iso-C16:0 CoA Isohexadecanoyl-CoA <=> 1-hexadecanoyl-sn-glycerol 3-phosphate + Coenzyme A  (cytosol)
   Genes: (ECOG_RS01090 or WP_001272796.1) or (ECOG_RS06280 and ECOG_RS16225)

8. phosphoglucosamine mutase (PGAMT), EC 5.4.2.10
   D-Glucosamine 1-phosphate <=> D-Glucosamine 6-phosphate  (cytosol)
   Genes: 656393.3.4227_3.peg

9. Stearoyl-glycerol-3-phosphate O-acyltransferase (SGAT)
   Glycerol 3-phosphate + Stearoyl-CoA (n-C18:0CoA) => 1-octadecanoyl-sn-glycerol 3-phosphate + Coenzyme A  (cytosol)
   Genes: (ECOG_RS01090 or WP_001272796.1) or (ECOG_RS16225 and ECOG_RS06280)

10. Tetradecanoyl-CoA(myristoyl)-glycerol-3-phosphate O-acyltransferase (TDG3PACT)
   Glycerol 3-phosphate + Tetradecanoyl-CoA (n-C14:0CoA) <=> 1-tetradecanoyl-sn-glycerol 3-phosphate + Coenzyme A  (cytosol)
   Genes: (WP_001272796.1 or ECOG_RS01090) or (ECOG_RS06280 and ECOG_RS16225)

11. dTDP-4-amino-4,6-dideoxy-D-glucose transaminase (TDPAGTA), EC 2.6.1.59
   dTDP-4-dehydro-6-deoxy-alpha-D-glucose(2-) + L-glutamate => 2-Oxoglutarate + dTDP-4-amino-4,6-dideoxy-D-galactose  (cytosol)
   Genes: ECOG_RS02430

12. dTDP-4-amino-4,6-dideoxy-D-glucose acetyltransferase (TDPADGAT), EC 2.3.1.210
   Acetyl-CoA + dTDP-4-amino-4,6-dideoxy-D-galactose => Coenzyme A + dTDP-4-acetamido-4,6-dideoxy-D-galactose + proton  (cytosol)
   Genes: ECOG_RS02435

13. DTDP-4-Dehydrorhamnose 3, 5-Epimerase (TDPDRE), EC 5.1.3.13
   dTDP-4-dehydro-6-deoxy-alpha-D-glucose(2-) => dTDP-4-dehydro-6-deoxy-L-mannose(2-)  (cytosol)

14. myristoyl-lipoteichoic acid synthesis (n=24), linked, N-acetylglucosamine substituted (TECA5S140), EC 2.7.8.-
   Myristoyllipoteichoic acid (n=24), linked, unsubstituted + 24 UDP-N-acetyl-alpha-D-glucosamine(2-) <=> 24 proton + Myristoyllipoteichoic acid (n=24), linked, N-acetyl-D-glucosamine + 24 UDP  (cytosol)
   Genes: ECOG_RS02465

15. palmitoyl-lipoteichoic acid synthesis (n=24), linked, N-acetylglucosamine substituted (TECA5S160), EC 2.7.8.-
   Palmitoyllipoteichoic acid (n=24), linked, unsubstituted + 24 UDP-N-acetyl-alpha-D-glucosamine(2-) <=> 24 proton + Palmitoyllipoteichoic acid (n=24), linked, N-acetyl-D-glucosamine + 24 UDP  (cytosol)
   Genes: ECOG_RS02465

16. stearoyl-lipoteichoic acid synthesis (n=24), linked, N-acetylglucosamine substituted (TECA5S180), EC 2.7.8.-
   Stearoyllipoteichoic acid (n=24), linked, unsubstituted + 24 UDP-N-acetyl-alpha-D-glucosamine(2-) <=> 24 proton + Stearoyllipoteichoic acid (n=24), linked, N-acetyl-D-glucosamine + 24 UDP  (cytosol)
   Genes: ECOG_RS02465

17. anteisopentadecanoyl-lipoteichoic acid synthesis (n=24), linked, N-acetylglucosamine substituted (TECA5SAI15), EC 2.7.8.-
   Anteisopentadecanoyllipoteichoic acid (n=24), linked, unsubstituted + 24 UDP-N-acetyl-alpha-D-glucosamine(2-) <=> Anteisopentadecanoyllipoteichoic acid (n=24), linked, N-acetyl-D-glucosamine + 24 proton + 24 UDP  (cytosol)
   Genes: ECOG_RS02465

18. anteisoheptadecanoyl-lipoteichoic acid synthesis (n=24), linked, N-acetylglucosamine substituted (TECA5SAI17), EC 2.7.8.-
   Anteisoheptadecanoyllipoteichoic acid (n=24), linked, unsubstituted + 24 UDP-N-acetyl-alpha-D-glucosamine(2-) <=> Anteisoheptadecanoyllipoteichoic acid (n=24), linked, N-acetyl-D-glucosamine + 24 proton + 24 UDP  (cytosol)
   Genes: ECOG_RS02465

19. isotetradecanoyl-lipoteichoic acid synthesis (n=24), linked, N-acetylglucosamine substituted (TECA5SI14), EC 2.7.8.-
   Isotetradecanoyllipoteichoic acid (n=24), linked, unsubstituted + 24 UDP-N-acetyl-alpha-D-glucosamine(2-) <=> 24 proton + Isotetradecanoyllipoteichoic acid (n=24), linked, N-acetyl-D-glucosamine + 24 UDP  (cytosol)
   Genes: ECOG_RS02465

20. isopentadecanoyl-lipoteichoic acid synthesis (n=24), linked, N-acetylglucosamine substituted (TECA5SI15), EC 2.7.8.-
   Isopentadecanoyllipoteichoic acid (n=24), linked, unsubstituted + 24 UDP-N-acetyl-alpha-D-glucosamine(2-) <=> 24 proton + Isopentadecanoyllipoteichoic acid (n=24), linked, N-acetyl-D-glucosamine + 24 UDP  (cytosol)
   Genes: ECOG_RS02465

21. isohexadecanoyl-lipoteichoic acid synthesis (n=24), linked, N-acetylglucosamine substituted (TECA5SI16), EC 2.7.8.-
   Isohexadecanoyllipoteichoic acid (n=24), linked, unsubstituted + 24 UDP-N-acetyl-alpha-D-glucosamine(2-) <=> 24 proton + Isohexadecanoyllipoteichoic acid (n=24), linked, N-acetyl-D-glucosamine + 24 UDP  (cytosol)
   Genes: ECOG_RS02465

22. isoheptadecanoyl-lipoteichoic acid synthesis (n=24), linked, N-acetylglucosamine substituted (TECA5SI17), EC 2.7.8.-
   Isoheptadecanoyllipoteichoic acid (n=24), linked, unsubstituted + 24 UDP-N-acetyl-alpha-D-glucosamine(2-) <=> 24 proton + Isoheptadecanoyllipoteichoic acid (n=24), linked, N-acetyl-D-glucosamine + 24 UDP  (cytosol)
   Genes: ECOG_RS02465

23. UDP-N-acetylenolpyruvoylglucosamine reductase (UAPGR), EC 1.1.1.158
   proton + Nicotinamide adenine dinucleotide phosphate - reduced + UDP-N-acetyl-3-O-(1-carboxyvinyl)-D-glucosamine => Nicotinamide adenine dinucleotide phosphate + UDP-N-acetylmuramate  (cytosol)
   Genes: WP_001016655.1 or ECOG_RS01445

24. UDP-N-acetylmuramoyl-L-alanine synthetase (UAMAS), EC 6.3.2.8
   L-alanine + ATP + UDP-N-acetylmuramate => ADP + proton + hydrogenphosphate + UDP-N-acetylmuramoyl-L-alanine  (cytosol)
   Genes: ECOG_RS21315 or (WP_000044831.1 or WP_000919226.1)

25. UDP-N-acetylmuramoyl-L-alanyl-D-glutamate synthetase (UAMAGS), EC 6.3.2.9
   ATP + D-Glutamate + UDP-N-acetylmuramoyl-L-alanine => ADP + proton + hydrogenphosphate + UDP-N-acetylmuramoyl-L-alanyl-D-glutamate  (cytosol)
   Genes: ECOG_RS21330

26. UDP-N-acetylmuramoyl-L-alanyl-D-glutamate:L-lysine ligase (AMAGLL)
   ATP + L-lysine + UDP-N-acetylmuramoyl-L-alanyl-D-glutamate <=> ADP + proton + hydrogenphosphate + UDP-N-acetylmuramoyl-L-alanyl-alpha-D-glutamyl-L-lysine  (cytosol)
   Genes: WP_001318026.1 or ECOG_RS07105

27. UDP-N-acetylmuramoyl-L-alanyl-D-glutamyl-meso-2,6-diaminopimelate synthetase (UAAGDS), EC 6.3.2.13
   meso-2,6-Diaminoheptanedioate + ATP + UDP-N-acetylmuramoyl-L-alanyl-D-glutamate => ADP + proton + hydrogenphosphate + UDP-N-acetylmuramoyl-L-alanyl-D-gamma-glutamyl-meso-2,6-diaminopimelate  (cytosol)
   Genes: ECOG_RS21345

28. UDP-N-acetylmuramoyl-L-alanyl-D-glutamyl-meso-2,6-diaminopimeloyl-D-alanyl-D-alanine synthetase (UGMDDS), EC 6.3.2.15
   D-Alanyl-D-alanine + ATP + UDP-N-acetylmuramoyl-L-alanyl-D-gamma-glutamyl-meso-2,6-diaminopimelate => ADP + proton + hydrogenphosphate + UDP-N-acetylmuramoyl-L-alanyl-D-glutamyl-meso-2,6-diaminopimeloyl-D-alanyl-D-alanine  (cytosol)

29. phospho-N-acetylmuramoyl-pentapeptide-transferase (meso-2,6-diaminopimelate) (PAPPT3), EC 2.7.8.13
   Undecaprenyl phosphate + UDP-N-acetylmuramoyl-L-alanyl-D-glutamyl-meso-2,6-diaminopimeloyl-D-alanyl-D-alanine => Undecaprenyl-diphospho-N-acetylmuramoyl-L-alanyl-D-glutamyl-meso-2,6-diaminopimeloyl-D-alanyl-D-alanine + UMP  (cytosol)
   Genes: ECOG_RS21335 or WP_000964134.1

30. UDP-N-acetylglucosamine-N-acetylmuramyl-(pentapeptide)pyrophosphoryl-undecaprenol N-acetylglucosamine transferase (UAGPT3), EC 2.4.1.227
   UDP-N-acetyl-alpha-D-glucosamine(2-) + Undecaprenyl-diphospho-N-acetylmuramoyl-L-alanyl-D-glutamyl-meso-2,6-diaminopimeloyl-D-alanyl-D-alanine => proton + Undecaprenyl-diphospho-N-acetylmuramoyl-(N-acetylglucosamine)-L-ala-D-glu-meso-2,6-diaminopimeloyl-D-ala-D-ala + UDP  (cytosol)
   Genes: ECOG_RS21320 or WP_000016559.1

31. glutamine synthetase (uaagmda) (GLNSP3), EC 6.3.1.2
   ATP + Ammonium + Undecaprenyl-diphospho-N-acetylmuramoyl-(N-acetylglucosamine)-L-ala-D-glu-meso-2,6-diaminopimeloyl-D-ala-D-ala => ADP + proton + hydrogenphosphate + Undecaprenyl-diphospho-N-acetylmuramoyl-(N-acetylglucosamine)-L-alanyl-D-glutaminyl-meso-2,6-diaminopimeloyl-D-alanyl-D-alanine  (cytosol)
   Genes: ECOG_RS01960

32. Peptidoglycan subunit synthesis (PEPGLY)
   Peptidoglycan polymer (n-1 subunits) + proton + Undecaprenyl-diphospho-N-acetylmuramoyl-(N-acetylglucosamine)-L-ala-D-glu-meso-2,6-diaminopimeloyl-D-ala-D-ala => Peptidoglycan polymer (n subunits) + Carbon dioxide + Undecaprenyl diphosphate  (cytosol)
   Genes: ECOG_RS04720 or ECOG_RS21030

33. undecaprenyl-diphosphatase (UDCPDP), EC 3.6.1.27
   Water + Undecaprenyl diphosphate => proton + hydrogenphosphate + Undecaprenyl phosphate  (cytosol)
   Genes: ECOG_RS06290 or WP_001305111.1 or WP_000892317.1

34. UDP-N-acetylglucosamine:undecaprenylphosphate N-acetylglucosamine -1-phosphate transferase (ACGAMT), EC 2.7.8.33
   UDP-N-acetyl-alpha-D-glucosamine(2-) + Undecaprenyl phosphate => UMP + Undecaprenyl diphospho N-acetyl-glucosamine  (cytosol)
   Genes: ECOG_RS02465

35. phospho-N-acetylmuramoyl-pentapeptide-transferase (gamma-glutamate) (PAPPT2), EC 2.7.8.13
   UDP-N-acetylmuramoyl-L-alanyl-gamma-D-glutamyl-L-lysyl-D-alanyl-D-alanine + Undecaprenyl phosphate => Undecaprenyl-diphospho-N-acetylmuramoyl-L-alanyl-gamma-D-glutamyl-L-lysyl-D-alanyl-D-alanine + UMP  (cytosol)
   Genes: ECOG_RS21335 or WP_000964134.1

36. UDP-N-acetylglucosamine-N-acetylmuramyl-(pentapeptide)pyrophosphoryl-undecaprenol N-acetylglucosamine transferase (UAGPT2), EC 2.4.1.227
   Undecaprenyl-diphospho-N-acetylmuramoyl-L-alanyl-gamma-D-glutamyl-L-lysyl-D-alanyl-D-alanine + UDP-N-acetyl-alpha-D-glucosamine(2-) => proton + Undecaprenyl-diphospho-N-acetylmuramoyl-(N-acetylglucosamine)-L-alanyl-gamma-D-glutamyl-L-lysyl-D-alanyl-D-alanine + UDP  (cytosol)
   Genes: WP_000016559.1 or ECOG_RS21320

37. glutamine synthetase (uaaGgla) (GLNSP2), EC 6.3.1.2
   ATP + Ammonium + Undecaprenyl-diphospho-N-acetylmuramoyl-(N-acetylglucosamine)-L-alanyl-gamma-D-glutamyl-L-lysyl-D-alanyl-D-alanine => ADP + proton + hydrogenphosphate + Undecaprenyl-diphospho-N-acetylmuramoyl-(N-acetylglucosamine)-L-alanyl-D-isoglutaminyl-L-lysyl-D-alanyl-D-alanine  (cytosol)
   Genes: ECOG_RS01960

38. Undecaprenyl diphosphate synthase (UDCPDPS), EC 2.5.1.31
   Farnesyl diphosphate + 8 Isopentenyl diphosphate => 8 Diphosphate + Undecaprenyl diphosphate  (cytosol)
   Genes: ECOG_RS20910

39. URFGTT, EC 2.1.1.-
   2-Octaprenyl-6-methoxy-1,4-benzoquinone + S-Adenosyl-L-methionine => 2-Octaprenyl-3-methyl-6-methoxy-1,4-benzoquinone + S-Adenosyl-L-homocysteine + proton  (cytosol)
   Genes: 656393.3.5024_13.peg